C_beijerinckii_791 (DriesClose/Validation-PaRMMoSaHN): indole-3-acetate biosynthesis II
Organism: an organism or community that the file does not name
9 reactions and 4 genes.

1. Acetamide amidohydrolase (rxn00231_c0), EC 3.5.1.4
   H2O + Acetamide -> NH3 + Acetate  (cytosol)
   Genes: HFBJIN_11065
   KEGG R00321; MetaNetX MNXR95815

2. L-Tryptophan:2-oxoglutarate aminotransferase (rxn00483_c0), EC 2.6.1.1, 2.6.1.57, 2.6.1.27
   2-Oxoglutarate + L-Tryptophan <-> L-Glutamate + Indolepyruvate  (cytosol)
   Genes: HFBJIN_09260 or HFBJIN_21080 or HFBJIN_22180
   KEGG R00684; MetaNetX MNXR104947

3. 5-Hydroxy-L-tryptophan:2-oxoglutarate aminotransferase (rxn01947_c0), EC 2.6.1.1, 2.6.1.57, 2.6.1.27
   2-Oxoglutarate + 5-Hydroxy-L-tryptophan <-> L-Glutamate + 5-Hydroxyindolepyruvate  (cytosol)
   Genes: HFBJIN_09260 or HFBJIN_21080 or HFBJIN_22180
   MetaNetX MNXR107675

4. 2-phenylacetamide amidohydrolase (rxn01843_c0), EC 3.5.1.4
   H2O + H+ + 2-Phenylacetamide -> NH3 + PACT  (cytosol)
   Genes: HFBJIN_11065
   KEGG R02540; MetaNetX MNXR95813

5. Indole-3-acetamide amidohydrolase (rxn02222_c0), EC 3.5.1.4
   H2O + Indole-3-acetamide -> NH3 + Indoleacetate  (cytosol)
   Genes: HFBJIN_11065
   KEGG R03096; MetaNetX MNXR95814

6. 4-Guanidinobutanamide amidohydrolase (rxn02275_c0), EC 3.5.1.4
   H2O + 4-Guanidinobutanamide -> NH3 + 4-Guanidinobutanoate  (cytosol)
   Genes: HFBJIN_11065
   KEGG R03180; MetaNetX MNXR95812

7. AMID5 (rxn03839_c0), EC 3.5.1.4
   H2O + Acrylamide -> NH3 + Acrylate  (cytosol)
   Genes: HFBJIN_11065
   KEGG R05551; MetaNetX MNXR95816

8. Acylamide aminohydrolase (rxn03869_c0), EC 3.5.1.4
   H2O + Benzamide -> NH3 + Benzoate  (cytosol)
   Genes: HFBJIN_11065
   KEGG R05590; MetaNetX MNXR109702

9. Monocarboxylic acid amide amidohydrolase (rxn06522_c0), EC 3.5.1.4
   H2O + Monocarboxylic acid amide -> NH3 + Carboxylic acid  (cytosol)
   Genes: HFBJIN_11065
   KEGG R03909; MetaNetX MNXR108518